# Pentose phosphate pathway - Lactococcus garvieae ATCC 49156
KEGG pathway lgr00030
Organism: Lactococcus garvieae ATCC 49156 (Prokaryotes > Bacteria > Bacilli > Lactococcus)
Projected from a reference pathway through KEGG orthologs, so not all of it need apply to this organism.
Class: Metabolism > Carbohydrate metabolism

[Pentose phosphate pathway, oxidative phase, glucose-6P => ribulose-5P (module M00006, complete in this genome)]
1) beta-D-Glucose 6-phosphate => D-Glucono-1,5-lactone 6-phosphate. beta-D-Glucose 6-phosphate + NADP+ <=> D-Glucono-1,5-lactone 6-phosphate + NADPH + H+ (R02736, EC 1.1.1.363, 1.1.1.49). Catalysed by glucose-6-phosphate 1-dehydrogenase: LCGT_1905. Alternatively: beta-D-Glucose 6-phosphate + NAD+ <=> D-Glucono-1,5-lactone 6-phosphate + NADH + H+ (R10907, EC 1.1.1.363). Catalysed by glucose-6-phosphate 1-dehydrogenase: LCGT_1905.
2) D-Glucono-1,5-lactone 6-phosphate => 6-Phospho-D-gluconate. D-Glucono-1,5-lactone 6-phosphate + H2O <=> 6-Phospho-D-gluconate (R02035, EC 3.1.1.31). Catalysed by 6-phosphogluconolactonase: LCGT_1861.
3) 6-Phospho-D-gluconate => D-Ribulose 5-phosphate. 6-Phospho-D-gluconate + NADP+ <=> D-Ribulose 5-phosphate + CO2 + NADPH + H+ (R01528, EC 1.1.1.44). Catalysed by 6-phosphogluconate dehydrogenase: LCGT_1257, LCGT_1512. Alternatively: 6-Phospho-D-gluconate + NAD+ <=> D-Ribulose 5-phosphate + CO2 + NADH + H+ (R10221, EC 1.1.1.343). Catalysed by 6-phosphogluconate dehydrogenase: LCGT_1257, LCGT_1512.

[Pentose phosphate pathway (Pentose phosphate cycle) (module M00004, partly present)]
1) beta-D-Glucose 6-phosphate => D-Glucono-1,5-lactone 6-phosphate. Reaction R02736 (LCGT_1905), as in step 1 of module M00006. Alternatively: Reaction R10907 (LCGT_1905), as in step 1 of module M00006.
2) D-Glucono-1,5-lactone 6-phosphate => 6-Phospho-D-gluconate. Reaction R02035 (LCGT_1861), as in step 2 of module M00006.
3) 6-Phospho-D-gluconate => D-Ribulose 5-phosphate. Reaction R01528 (LCGT_1257, LCGT_1512), as in step 3 of module M00006. Alternatively: Reaction R10221 (LCGT_1257, LCGT_1512), as in step 3 of module M00006.
4) D-Ribulose 5-phosphate <=> D-Xylulose 5-phosphate (R01529, EC 5.1.3.1). Catalysed by ribulose-phosphate 3-epimerase: LCGT_1664.
5) From the product of step 3: D-Ribulose 5-phosphate <=> D-Ribose 5-phosphate. D-Ribose 5-phosphate <=> D-Ribulose 5-phosphate (R01056, EC 5.3.1.6). Catalysed by ribose 5-phosphate isomerase A: LCGT_1913.
6) D-Ribose 5-phosphate + D-Xylulose 5-phosphate <=> Sedoheptulose 7-phosphate + D-Glyceraldehyde 3-phosphate. Sedoheptulose 7-phosphate + D-Glyceraldehyde 3-phosphate <=> D-Ribose 5-phosphate + D-Xylulose 5-phosphate (R01641, EC 2.2.1.1). Catalysed by transketolase: LCGT_0642.
7) Sedoheptulose 7-phosphate + D-Glyceraldehyde 3-phosphate <=> D-Erythrose 4-phosphate + D-Fructose 6-phosphate. Reaction R08575. No gene is listed for this step.
8) D-Erythrose 4-phosphate + D-Xylulose 5-phosphate <=> D-Fructose 6-phosphate + D-Glyceraldehyde 3-phosphate. D-Fructose 6-phosphate + D-Glyceraldehyde 3-phosphate <=> D-Erythrose 4-phosphate + D-Xylulose 5-phosphate (R01067, EC 2.2.1.1). Catalysed by transketolase: LCGT_0642.
9) D-Fructose 6-phosphate <=> alpha-D-Glucose 6-phosphate. alpha-D-Glucose 6-phosphate <=> D-Fructose 6-phosphate (R13199, EC 5.3.1.9). Catalysed by glucose-6-phosphate isomerase: LCGT_1866.
10) alpha-D-Glucose 6-phosphate <=> beta-D-Glucose 6-phosphate (R02739, EC 5.3.1.9). Catalysed by glucose-6-phosphate isomerase: LCGT_1866.

[Formaldehyde assimilation, ribulose monophosphate pathway (module M00345, partly present)]
1) D-Ribulose 5-phosphate + Formaldehyde <=> D-arabino-Hex-3-ulose 6-phosphate. Reaction R05338. No gene is listed for this step.
2) D-arabino-Hex-3-ulose 6-phosphate <=> D-Fructose 6-phosphate. Reaction R05339. No gene is listed for this step.
3) D-Fructose 6-phosphate => D-Fructose 1,6-bisphosphate. ATP + D-Fructose 6-phosphate <=> ADP + D-Fructose 1,6-bisphosphate (R00756, EC 2.7.1.11). Catalysed by 6-phosphofructokinase 1: LCGT_1316.
4) D-Fructose 1,6-bisphosphate <=> D-Glyceraldehyde 3-phosphate. D-Fructose 1,6-bisphosphate <=> Glycerone phosphate + D-Glyceraldehyde 3-phosphate (R01068, EC 4.1.2.13). Catalysed by fructose-bisphosphate aldolase, class II: LCGT_1461, LCGT_1652.

[Further reactions]
2-Dehydro-3-deoxy-6-phospho-D-gluconate <=> D-Glyceraldehyde 3-phosphate + Pyruvate (R05605, EC 4.1.2.14). Catalysed by 2-dehydro-3-deoxyphosphogluconate aldolase / (4S)-4-hydroxy-2-oxoglutarate aldolase: LCGT_0610.
D-Ribose 5-phosphate <=> 5-Phospho-alpha-D-ribose 1-diphosphate. ATP + D-Ribose 5-phosphate <=> AMP + 5-Phospho-alpha-D-ribose 1-diphosphate (R01049, EC 2.7.6.1). Catalysed by ribose-phosphate pyrophosphokinase: LCGT_0689, LCGT_1602.
D-Fructose 1,6-bisphosphate => D-Fructose 6-phosphate. D-Fructose 1,6-bisphosphate + H2O <=> D-Fructose 6-phosphate + Orthophosphate (R00762, EC 3.1.3.11). Catalysed by fructose-1,6-bisphosphatase III: LCGT_1472.
alpha-D-Glucose 6-phosphate <=> beta-D-Fructose 6-phosphate (R02740, EC 5.3.1.9). Catalysed by glucose-6-phosphate isomerase: LCGT_1866.
D-Gluconic acid => 6-Phospho-D-gluconate. ATP + D-Gluconic acid <=> ADP + 6-Phospho-D-gluconate (R01737, EC 2.7.1.12). Catalysed by gluconokinase: LCGT_1256.
D-Ribose <=> D-Ribose 5-phosphate. ATP + D-Ribose <=> ADP + D-Ribose 5-phosphate (R01051, EC 2.7.1.15). Catalysed by ribokinase: LCGT_0946.
alpha-D-Ribose 1-phosphate <=> D-Ribose 5-phosphate (R01057, EC 5.4.2.2, 5.4.2.7). Catalysed by phosphoglucomutase: LCGT_1574; phosphopentomutase: LCGT_0717.
2-Deoxy-D-ribose 1-phosphate <=> 2-Deoxy-D-ribose 5-phosphate (R02749, EC 5.4.2.7). Catalysed by phosphopentomutase: LCGT_0717.
2-Deoxy-D-ribose 5-phosphate <=> D-Glyceraldehyde 3-phosphate. 2-Deoxy-D-ribose 5-phosphate <=> D-Glyceraldehyde 3-phosphate + Acetaldehyde (R01066, EC 4.1.2.4). Catalysed by deoxyribose-phosphate aldolase: LCGT_1158.
Deoxyribose <=> 2-Deoxy-D-ribose 5-phosphate. 2-Deoxy-D-ribose 5-phosphate + ADP <=> Deoxyribose + ATP (R02750, EC 2.7.1.15). Catalysed by ribokinase: LCGT_0946.

[Modules complete in this genome]
PRPP biosynthesis, ribose-5P => PRPP (M00005)
Pentose phosphate pathway, oxidative phase, glucose-6P => ribulose-5P (M00006)
